ROS detoxification in Actinobacillus pleuropneumoniae serovar 2 str S1536
Subsystem of AGORA2 Actinobacillus pleuropneumoniae serovar 2 str S1536, a genome-scale metabolic model of Actinobacillus pleuropneumoniae serovar 2 str S1536, version 2.01. It holds 3 reactions and 7 genes.

reaction | equation | compartment | EC | gene rule | PMID
SPODM: Superoxide Dismutase | 2 H+ + 2 superoxide -> Hydrogen peroxide + O2 | cytosol | 1.15.1.1 | APPSER2_RS01125 or APPSER2_RS10315 or WP_005603006.1 | -
THIORDXi: hydrogen peroxide reductase (thioredoxin) | Hydrogen peroxide + Reduced thioredoxin -> 2 H2O + Oxidized thioredoxin | cytosol | 1.11.1.7 | APPSER2_RS10435 or DRF63_RS07710 [WP_005618991.1] | -
r0010: Hydrogen-Peroxide:Hydrogen-Peroxide Oxidoreductase Ec:1.11.1.6 | 2 Hydrogen peroxide -> 2 H2O + O2 | cytosol | 1.11.1.6 | (APPSER2_RS04680 or WP_005619718.1) or (WP_005619718.1 or APPSER2_RS04680) | -

Genes: APPSER2_RS01125, APPSER2_RS10315, WP_005603006.1, APPSER2_RS10435, DRF63_RS07710, APPSER2_RS04680, WP_005619718.1